Pathway: Fatty acid metabolism - Clostridium caseinilyticum
KEGG pathway ccak01212
Organism: Clostridium caseinilyticum (Prokaryotes > Bacteria > Clostridia > Clostridium)
Genes are placed on KEGG's reference pathway by orthology. The organism may not use every step.
Only part of this genome's gene assignments is listed here.
Class: Pathway map

Fatty acid biosynthesis, elongation (module M00083, complete in this genome):
1. Acetyl-[acyl-carrier protein] + Malonyl-[acyl-carrier protein] => Acetoacetyl-[acp]. Acetyl-[acyl-carrier protein] + Malonyl-[acyl-carrier protein] <=> Acetoacetyl-[acp] + CO2 + Acyl-carrier protein (R04355, EC 2.3.1.179). Catalysed by 3-oxoacyl-[acyl-carrier-protein] synthase II: fabF (ACFLKC_17505).
2. Acetoacetyl-[acp] => (3R)-3-Hydroxybutanoyl-[acyl-carrier protein]. (3R)-3-Hydroxybutanoyl-[acyl-carrier protein] + NADP+ <=> Acetoacetyl-[acp] + NADPH + H+ (R04533, EC 1.1.1.100). Catalysed by 3-oxoacyl-[acyl-carrier protein] reductase: fabG (ACFLKC_17510).
3. (3R)-3-Hydroxybutanoyl-[acyl-carrier protein] => But-2-enoyl-[acyl-carrier protein]. Reaction R04428.
4. But-2-enoyl-[acyl-carrier protein] => Butyryl-[acp]. Reaction R04429 or R04430.
5. Butyryl-[acp] + Malonyl-[acyl-carrier protein] => 3-Oxohexanoyl-[acp]. Butyryl-[acp] + Malonyl-[acyl-carrier protein] <=> 3-Oxohexanoyl-[acp] + CO2 + Acyl-carrier protein (R04952, EC 2.3.1.179). Catalysed by 3-oxoacyl-[acyl-carrier-protein] synthase II: fabF.
6. 3-Oxohexanoyl-[acp] => (3R)-3-Hydroxyhexanoyl-[acyl-carrier protein]. (3R)-3-Hydroxyhexanoyl-[acyl-carrier protein] + NADP+ <=> 3-Oxohexanoyl-[acp] + NADPH + H+ (R04953, EC 1.1.1.100). Catalysed by 3-oxoacyl-[acyl-carrier protein] reductase: fabG.
7. (3R)-3-Hydroxyhexanoyl-[acyl-carrier protein] => trans-Hex-2-enoyl-[acp]. Reaction R04954.
8. trans-Hex-2-enoyl-[acp] => Hexanoyl-[acp]. Reaction R04955 or R04956.
9. Hexanoyl-[acp] + Malonyl-[acyl-carrier protein] => 3-Oxooctanoyl-[acp]. Hexanoyl-[acp] + Malonyl-[acyl-carrier protein] <=> 3-Oxooctanoyl-[acp] + CO2 + Acyl-carrier protein (R04957, EC 2.3.1.179). Catalysed by 3-oxoacyl-[acyl-carrier-protein] synthase II: fabF.
10. 3-Oxooctanoyl-[acp] => (3R)-3-Hydroxyoctanoyl-[acyl-carrier protein]. (3R)-3-Hydroxyoctanoyl-[acyl-carrier protein] + NADP+ <=> 3-Oxooctanoyl-[acp] + NADPH + H+ (R04536, EC 1.1.1.100). Catalysed by 3-oxoacyl-[acyl-carrier protein] reductase: fabG.
11. (3R)-3-Hydroxyoctanoyl-[acyl-carrier protein] => trans-Oct-2-enoyl-[acp]. Reaction R04537.
12. trans-Oct-2-enoyl-[acp] => Octanoyl-[acp]. Reaction R04958 or R04959.
13. Octanoyl-[acp] + Malonyl-[acyl-carrier protein] => 3-Oxodecanoyl-[acp]. Octanoyl-[acp] + Malonyl-[acyl-carrier protein] <=> 3-Oxodecanoyl-[acp] + CO2 + Acyl-carrier protein (R04960, EC 2.3.1.179). Catalysed by 3-oxoacyl-[acyl-carrier-protein] synthase II: fabF.
14. 3-Oxodecanoyl-[acp] => (3R)-3-Hydroxydecanoyl-[acyl-carrier protein]. (3R)-3-Hydroxydecanoyl-[acyl-carrier protein] + NADP+ <=> 3-Oxodecanoyl-[acp] + NADPH (R04534, EC 1.1.1.100). Catalysed by 3-oxoacyl-[acyl-carrier protein] reductase: fabG.
15. (3R)-3-Hydroxydecanoyl-[acyl-carrier protein] => trans-Dec-2-enoyl-[acp]. Reaction R04535.
16. trans-Dec-2-enoyl-[acp] => Decanoyl-[acp]. Reaction R04961 or R04962.
17. Decanoyl-[acp] + Malonyl-[acyl-carrier protein] => 3-Oxododecanoyl-[acp]. Decanoyl-[acp] + Malonyl-[acyl-carrier protein] <=> 3-Oxododecanoyl-[acp] + CO2 + Acyl-carrier protein (R04963, EC 2.3.1.179). Catalysed by 3-oxoacyl-[acyl-carrier-protein] synthase II: fabF.
18. 3-Oxododecanoyl-[acp] => (3R)-3-Hydroxydodecanoyl-[acyl-carrier protein]. (3R)-3-Hydroxydodecanoyl-[acyl-carrier protein] + NADP+ <=> 3-Oxododecanoyl-[acp] + NADPH + H+ (R04964, EC 1.1.1.100). Catalysed by 3-oxoacyl-[acyl-carrier protein] reductase: fabG.
19. (3R)-3-Hydroxydodecanoyl-[acyl-carrier protein] => trans-Dodec-2-enoyl-[acp]. Reaction R04965.
20. trans-Dodec-2-enoyl-[acp] => Dodecanoyl-[acyl-carrier protein]. Reaction R04724 or R04725.
21. Dodecanoyl-[acyl-carrier protein] + Malonyl-[acyl-carrier protein] => 3-Oxotetradecanoyl-[acp]. Dodecanoyl-[acyl-carrier protein] + Malonyl-[acyl-carrier protein] <=> 3-Oxotetradecanoyl-[acp] + CO2 + Acyl-carrier protein (R04726, EC 2.3.1.179). Catalysed by 3-oxoacyl-[acyl-carrier-protein] synthase II: fabF.
22. 3-Oxotetradecanoyl-[acp] => (3R)-3-Hydroxytetradecanoyl-[acyl-carrier protein]. (3R)-3-Hydroxytetradecanoyl-[acyl-carrier protein] + NADP+ <=> 3-Oxotetradecanoyl-[acp] + NADPH + H+ (R04566, EC 1.1.1.100). Catalysed by 3-oxoacyl-[acyl-carrier protein] reductase: fabG.
23. (3R)-3-Hydroxytetradecanoyl-[acyl-carrier protein] => trans-Tetradec-2-enoyl-[acp]. Reaction R04568.
24. trans-Tetradec-2-enoyl-[acp] => Tetradecanoyl-[acp]. Reaction R04966 or R04967.
25. Tetradecanoyl-[acp] + Malonyl-[acyl-carrier protein] => 3-Oxohexadecanoyl-[acp]. Tetradecanoyl-[acp] + Malonyl-[acyl-carrier protein] <=> 3-Oxohexadecanoyl-[acp] + CO2 + Acyl-carrier protein (R04968, EC 2.3.1.179). Catalysed by 3-oxoacyl-[acyl-carrier-protein] synthase II: fabF.
26. 3-Oxohexadecanoyl-[acp] => (3R)-3-Hydroxypalmitoyl-[acyl-carrier protein]. (3R)-3-Hydroxypalmitoyl-[acyl-carrier protein] + NADP+ <=> 3-Oxohexadecanoyl-[acp] + NADPH + H+ (R04543, EC 1.1.1.100). Catalysed by 3-oxoacyl-[acyl-carrier protein] reductase: fabG.
27. (3R)-3-Hydroxypalmitoyl-[acyl-carrier protein] => trans-Hexadec-2-enoyl-[acp]. Reaction R04544.
28. trans-Hexadec-2-enoyl-[acp] => Hexadecanoyl-[acp]. Reaction R04969 or R04970.

Further reactions:
Acetyl-CoA => Malonyl-CoA. ATP + Acetyl-CoA + HCO3- <=> ADP + Orthophosphate + Malonyl-CoA (R00742, EC 6.4.1.2). Catalysed by acetyl-CoA carboxylase carboxyl transferase subunit beta: accD (ACFLKC_17485); acetyl-CoA carboxylase biotin carboxyl carrier protein: accB (ACFLKC_17500).
Hexadecanoyl-[acp] => 3-Oxostearoyl-[acp]. Hexadecanoyl-[acp] + Malonyl-[acyl-carrier protein] <=> 3-Oxostearoyl-[acp] + Acyl-carrier protein + CO2 (R07762, EC 2.3.1.179). Catalysed by 3-oxoacyl-[acyl-carrier-protein] synthase II: fabF.
3-Oxostearoyl-[acp] => (3R)-3-Hydroxyoctadecanoyl-[acyl-carrier protein]. 3-Oxostearoyl-[acp] + NADPH + H+ <=> (3R)-3-Hydroxyoctadecanoyl-[acyl-carrier protein] + NADP+ (R07763, EC 1.1.1.100). Catalysed by 3-oxoacyl-[acyl-carrier protein] reductase: fabG.

Modules complete in this genome:
Fatty acid biosynthesis, elongation (M00083)
